Organism: Saccharomyces cerevisiae
Category: Metabolic

Summary:
The biosynthesis of cardiolipin (CL) begins in the endoplasmic reticulum. Glycerone phosphate interacts with an NADPH resulting in the release of NADP and glycerol 3-phosphate. Glycerol 3-phosphate reacts with glycerol-3-phosphate O-acyltransferase resulting in the release of 1-acyl-sn-glycerol 3-phosphate (lysophosphatidic acid or LysoPA). The resulting compound reacts with an acyl-CoA via lysophosphatidate acyltransferase, resulting in the release of a phosphatidic acid (PA or 1,2-diacyl-sn-glycerol 3-phosphate). Phosphatidic acid is transported to the mitochondrial outer membrane. Once in, it gets transported into the mitochondrial inner membrane. The phosphatidic acid reacts with cytidine triphosphate through a phosphatidate cytidyltransferase resulting in the release of a CDP-diacylglycerol (CDP-DG). The resulting compound reacts with a glycerol 3-phosphate through a CDP-diacylglycerol-glycerol-3-phosphate 3-phosphatidyltransferase resulting in the release of cytidine monophosphate and phosphatidylglycerophosphate (PGP). PGP reacts with phosphatidylglycerophosphatase GEP4 resulting in the release of phosphatidylglycerol (PG). PG reacts with a CDP-DG through a cardiolipin synthase resulting in the release of CL and cytidine monophosphate. Cardiolipin remodelling begins with the removal of an acyl chain to form 1-monolysocardiolipin (1-MLCL) via the lipase Cld1p. This is followed by the enzyme Taz1p transferring an acyl chain from a phospholipid (e.g. phosphatidylcholine) to reform cardiolipin.

Reactions and transport:
1. Hydrogen Ion + Glycerone phosphate + NADPH => NADP + Glycerol 3-phosphate
2. (2E)-Hexadecenoyl-CoA + Glycerol 3-phosphate => Coenzyme A + 1-palmitoylglycerol 3-phosphate; enzyme: Glycerol-3-phosphate O-acyltransferase (GPT2, SCT1)
3. Palmityl-CoA + 1-palmitoylglycerol 3-phosphate => Coenzyme A + PA(10:0/16:1(11Z)); enzyme: oleoyl-CoA: lysophosphatidate acyltransferase (LOA1, ALE1, TGL4, SLC1, TGL5)
4. Transport: PA(10:0/16:1(11Z)) [Endoplasmic Reticulum] => PA(10:0/16:1(11Z)) [Mitochondrial Outer Membrane]; transporter: ERMES COMPLEX (MMM1, MDM12, MDM10, MDM34)
5. Transport: PA(10:0/16:1(11Z)) [Mitochondrial Outer Membrane] => PA(10:0/16:1(11Z)) [Inner Membrane]; transporter: Ups1/Mdm35p heterodimer (UPS1, MDM35)
6. PA(10:0/16:1(11Z)) + Cytidine triphosphate + Hydrogen Ion => Pyrophosphate + CDP-DG(10:0/16:1(11Z)); enzyme: Phosphatidate cytidylyltransferase (CDS1, TAM41); EC 2.7.7.41
7. CDP-DG(10:0/16:1(11Z)) + Glycerol 3-phosphate => Cytidine monophosphate + PGP(16:0/16:0) + Hydrogen Ion; enzyme: CDP-diacylglycerol--glycerol-3-phosphate 3-phosphatidyltransferase (PGS1); EC 2.7.8.5
8. Water + PGP(16:0/16:0) => PG(16:0/16:0) + Phosphate; enzyme: Phosphatidylglycerophosphatase GEP4, mitochondrial (GEP4); EC 3.1.3.27
9. PG(16:0/16:0) + CDP-DG(16:0/16:0) => Cytidine monophosphate + Hydrogen Ion + CL(10:0/16:1(11Z)/16:1(11Z)/22:1(11Z)); enzyme: Cardiolipin synthase (CMP-forming) (CRD1); EC 2.7.8.41
10. CL(10:0/16:1(11Z)/16:1(11Z)/22:1(11Z)) => CL(10:0/16:1(11Z)/16:1(11Z)/22:1(11Z)) (the change is not specified)
11. CL(10:0/16:1(11Z)/16:1(11Z)/22:1(11Z)) => 1-MLCL(0:0/16:0/16:0/16:0); enzyme: lipase Cldp1 (CENPK1137D_3078)
12. 1-MLCL(0:0/16:0/16:0/16:0) => 2-MLCL(16:0/16:0/16:0/0:0)
13. 2-MLCL(16:0/16:0/16:0/0:0) => 2-MLCL(16:0/16:0/16:0/0:0) (the change is not specified)
14. 2-MLCL(16:0/16:0/16:0/0:0) => CL(10:0/16:1(11Z)/16:1(11Z)/22:1(11Z)); enzyme: transacylase Taz1p (CENPK1137D_1833)

Proteins:
Glycerol-3-phosphate O-acyltransferase 2 (GPT2, P36148); Glycerol-3-phosphate O-acyltransferase 1 (SCT1, P32784); acyl-CoA:lyso-phospholipid acyltransferase (ALE1, Q08548); Probable 1-acyl-sn-glycerol-3-phosphate acyltransferase (SLC1, P33333); Lipase 4 (TGL4, P36165); Lysophosphatidic acid:oleoyl-CoA acyltransferase 1 (LOA1, Q06508); Lipase 5 (TGL5, Q12043); CDP-diacylglycerol--glycerol-3-phosphate 3-phosphatidyltransferase (PGS1, P25578); Phosphatidate cytidylyltransferase, mitochondrial (TAM41, P53230); Phosphatidylglycerophosphatase GEP4, mitochondrial (GEP4, P38812); Protein UPS1, mitochondrial (UPS1, Q05776); Mitochondrial distribution and morphology protein 34 (MDM34, P53083); Phosphatidate cytidylyltransferase (CDS1, P38221); Mitochondrial distribution and morphology protein 35 (MDM35, O60200); Maintenance of mitochondrial morphology protein 1 (MMM1, P41800); Mitochondrial distribution and morphology protein 10 (MDM10, P18409); Mitochondrial distribution and morphology protein 12 (MDM12, Q92328); Cardiolipin synthase (CMP-forming) (CRD1, Q07560); lipase Cldp1 (CENPK1137D_3078, N1P9W4); transacylase Taz1p (CENPK1137D_1833, N1NWI7)

Metabolites:
(2E)-Hexadecenoyl-CoA; 1-MLCL(0:0/16:0/16:0/16:0); 1-palmitoylglycerol 3-phosphate; 2-MLCL(16:0/16:0/16:0/0:0); CDP-DG(10:0/16:1(11Z)); CDP-DG(16:0/16:0); CL(10:0/16:1(11Z)/16:1(11Z)/22:1(11Z)); Coenzyme A; Cytidine monophosphate; Cytidine triphosphate; Glycerol 3-phosphate; Glycerone phosphate; Hydrogen Ion; NADP; NADPH; PA(10:0/16:1(11Z)); PG(16:0/16:0); PGP(16:0/16:0); Palmityl-CoA; Phosphate; Pyrophosphate; Water

Pathway: Cardiolipin Biosynthesis CL(10:0/16:1(11Z)/16:1(11Z)/22:1(11Z)) (SMP0004536, PW005334)